# Biosynthesis of cofactors - Gordonia rubripertincta (part 1 of 2)
KEGG pathway gru01240
Organism: Gordonia rubripertincta (Prokaryotes > Bacteria > Actinomycetota > Gordonia)
The steps and any description are KEGG's general ones. This genome's genes are matched to them by orthology.
Class: Pathway map

Cobalamin biosynthesis, cobyrinate a,c-diamide => cobalamin (module M00122, complete in this genome)
(1) Cob(II)yrinate a,c diamide => Adenosyl cobyrinate a,c diamide. 2 ATP + 2 Cob(II)yrinate a,c diamide + [Reduced NADPH---hemoprotein reductase] <=> 2 Triphosphate + 2 Adenosyl cobyrinate a,c diamide + [Oxidized NADPH---hemoprotein reductase] (R12184, EC 2.5.1.17). Catalysed by cob(I)alamin adenosyltransferase: GCWB2_09430; cob(I)alamin adenosyltransferase: btuR (GCWB2_14650).
(2) Adenosyl cobyrinate a,c diamide => Adenosyl cobyrinate hexaamide. Adenosyl cobyrinate a,c diamide + 4 L-Glutamine + 4 ATP + 4 H2O <=> Adenosyl cobyrinate hexaamide + 4 L-Glutamate + 4 Orthophosphate + 4 ADP (R05225, EC 6.3.5.10). Catalysed by adenosylcobyric acid synthase: cobQ (GCWB2_14685).
(3) Adenosyl cobyrinate hexaamide => Adenosyl cobinamide. ATP + Adenosyl cobyrinate hexaamide + (R)-1-Aminopropan-2-ol <=> ADP + Orthophosphate + Adenosyl cobinamide (R07302, EC 6.3.1.10). Catalysed by adenosylcobinamide-phosphate synthase: GCWB2_16065.
(4) Adenosyl cobinamide => Adenosyl cobinamide phosphate. Adenosyl cobinamide + ATP <=> Adenosyl cobinamide phosphate + ADP (R05221, EC 2.7.1.156). Catalysed by adenosylcobinamide kinase / adenosylcobinamide-phosphate guanylyltransferase: cobU (GCWB2_05290). Alternatively: Adenosyl cobinamide + GTP <=> Adenosyl cobinamide phosphate + GDP (R06558, EC 2.7.1.156). Catalysed by adenosylcobinamide kinase / adenosylcobinamide-phosphate guanylyltransferase: cobU.
- Alternative to steps 3-4: Adenosyl cobyrinate hexaamide => Adenosyl cobinamide phosphate. Adenosyl cobyrinate hexaamide + D-1-Aminopropan-2-ol O-phosphate + ATP <=> Adenosyl cobinamide phosphate + ADP + Orthophosphate (R06529, EC 6.3.1.10). Catalysed by adenosylcobinamide-phosphate synthase: GCWB2_16065.
(5) Adenosyl cobinamide phosphate => Adenosine-GDP-cobinamide. Adenosyl cobinamide phosphate + GTP <=> Adenosine-GDP-cobinamide + Diphosphate (R05222, EC 2.7.7.62). Catalysed by adenosylcobinamide kinase / adenosylcobinamide-phosphate guanylyltransferase: cobU.
(6) New starting compound: Dimethylbenzimidazole => N1-(5-Phospho-alpha-D-ribosyl)-5,6-dimethylbenzimidazole. Nicotinate D-ribonucleotide + Dimethylbenzimidazole <=> Nicotinate + N1-(5-Phospho-alpha-D-ribosyl)-5,6-dimethylbenzimidazole + H+ (R04148, EC 2.4.2.21). Catalysed by nicotinate-nucleotide--dimethylbenzimidazole phosphoribosyltransferase: cobT (GCWB2_15905).
(7) N1-(5-Phospho-alpha-D-ribosyl)-5,6-dimethylbenzimidazole => alpha-Ribazole. N1-(5-Phospho-alpha-D-ribosyl)-5,6-dimethylbenzimidazole + H2O <=> alpha-Ribazole + Orthophosphate (R04594, EC 3.1.3.73). Catalysed by alpha-ribazole phosphatase: pspA4 (GCWB2_16025).
(8) Adenosine-GDP-cobinamide + alpha-Ribazole => Cobamide coenzyme. Cobamide coenzyme + GMP <=> Adenosine-GDP-cobinamide + alpha-Ribazole (R05223, EC 2.7.8.26). Catalysed by adenosylcobinamide-GDP ribazoletransferase: cobS (GCWB2_15910).

Heme biosynthesis, bacteria, glutamyl-tRNA => coproporphyrin III => heme (module M00926, complete in this genome)
(1) L-Glutamyl-tRNA(Glu) => (S)-4-Amino-5-oxopentanoate. L-Glutamyl-tRNA(Glu) + NADPH + H+ <=> (S)-4-Amino-5-oxopentanoate + tRNA(Glu) + NADP+ (R04109, EC 1.2.1.70). Catalysed by glutamyl-tRNA reductase: hemA (GCWB2_04845).
(2) (S)-4-Amino-5-oxopentanoate => 5-Aminolevulinate. 5-Aminolevulinate <=> (S)-4-Amino-5-oxopentanoate (R02272, EC 5.4.3.8). Catalysed by glutamate-1-semialdehyde 2,1-aminomutase: hemL (GCWB2_04955).
(3) 5-Aminolevulinate => Porphobilinogen. 2 5-Aminolevulinate <=> Porphobilinogen + 2 H2O (R00036, EC 4.2.1.24). Catalysed by porphobilinogen synthase: hemB (GCWB2_04860).
(4) Porphobilinogen => Hydroxymethylbilane. 4 Porphobilinogen + H2O <=> Hydroxymethylbilane + 4 Ammonia (R00084, EC 2.5.1.61). Catalysed by hydroxymethylbilane synthase: hemC (GCWB2_04850).
(5) Hydroxymethylbilane => Uroporphyrinogen III. Hydroxymethylbilane <=> Uroporphyrinogen III + H2O (R03165, EC 4.2.1.75). Catalysed by uroporphyrinogen-III synthase: GCWB2_18165; uroporphyrinogen III methyltransferase / synthase: cysG1 (GCWB2_04855).
(6) Uroporphyrinogen III => Coproporphyrinogen III. Uroporphyrinogen III <=> Coproporphyrinogen III + 4 CO2 (R03197, EC 4.1.1.37). Catalysed by uroporphyrinogen decarboxylase: hemE (GCWB2_14020).
(7) Coproporphyrinogen III => Coproporphyrin III. Coproporphyrinogen III + 3 Oxygen <=> Coproporphyrin III + 3 Hydrogen peroxide (R04178, EC 1.3.3.15). Catalysed by protoporphyrinogen/coproporphyrinogen III oxidase: hemY (GCWB2_14015).
(8) Coproporphyrin III => Fe-coproporphyrin III. Fe-coproporphyrin III + 2 H+ <=> Coproporphyrin III + Fe2+ (R11329, EC 4.99.1.9). Catalysed by protoporphyrin/coproporphyrin ferrochelatase: hemH (GCWB2_13265).
(9) Fe-coproporphyrin III => Heme. Fe-coproporphyrin III + 2 Hydrogen peroxide <=> Heme + 2 CO2 + 4 H2O (R11522, EC 1.3.98.5). Catalysed by hydrogen peroxide-dependent heme synthase: GCWB2_14010.

Siroheme biosynthesis, glutamyl-tRNA => siroheme (module M00846, complete in this genome)
(1) L-Glutamyl-tRNA(Glu) => (S)-4-Amino-5-oxopentanoate. Reaction R04109 (hemA), as in step 1 of module M00926.
(2) (S)-4-Amino-5-oxopentanoate => 5-Aminolevulinate. Reaction R02272 (hemL), as in step 2 of module M00926.
(3) 5-Aminolevulinate => Porphobilinogen. Reaction R00036 (hemB), as in step 3 of module M00926.
(4) Porphobilinogen => Hydroxymethylbilane. Reaction R00084 (hemC), as in step 4 of module M00926.
(5) Hydroxymethylbilane => Uroporphyrinogen III. Reaction R03165 (GCWB2_18165, cysG1), as in step 5 of module M00926.
(6) Uroporphyrinogen III => Precorrin 2. 2 S-Adenosyl-L-methionine + Uroporphyrinogen III <=> 2 S-Adenosyl-L-homocysteine + Precorrin 2 (R03194, EC 2.1.1.107). Catalysed by uroporphyrin-III C-methyltransferase / precorrin-2 dehydrogenase / sirohydrochlorin ferrochelatase: cysG2 (GCWB2_14575); uroporphyrinogen III methyltransferase / synthase: cysG1.
(7) Precorrin 2 => Sirohydrochlorin. Precorrin 2 + NAD+ <=> Sirohydrochlorin + NADH + H+ (R03947, EC 1.3.1.76). Catalysed by uroporphyrin-III C-methyltransferase / precorrin-2 dehydrogenase / sirohydrochlorin ferrochelatase: cysG2.
(8) Sirohydrochlorin => Siroheme. Siroheme + 2 H+ <=> Fe2+ + Sirohydrochlorin (R02864, EC 4.99.1.4). Catalysed by uroporphyrin-III C-methyltransferase / precorrin-2 dehydrogenase / sirohydrochlorin ferrochelatase: cysG2.

Tetrahydrofolate biosynthesis, GTP => THF (module M00126, complete in this genome)
(1) GTP => Formamidopyrimidine nucleoside triphosphate. GTP + H2O <=> Formamidopyrimidine nucleoside triphosphate (R00428, EC 3.5.4.16). Catalysed by GTP cyclohydrolase IA: folE (GCWB2_20155).
(2) Formamidopyrimidine nucleoside triphosphate => 2,5-Diaminopyrimidine nucleoside triphosphate. Formamidopyrimidine nucleoside triphosphate + H2O <=> 2,5-Diaminopyrimidine nucleoside triphosphate + Formate (R05046, EC 3.5.4.16). Catalysed by GTP cyclohydrolase IA: folE.
(3) 2,5-Diaminopyrimidine nucleoside triphosphate <=> 2,5-Diamino-6-(5'-triphosphoryl-3',4'-trihydroxy-2'-oxopentyl)-amino-4-oxopyrimidine (R05048, EC 3.5.4.16). Catalysed by GTP cyclohydrolase IA: folE.
(4) 2,5-Diamino-6-(5'-triphosphoryl-3',4'-trihydroxy-2'-oxopentyl)-amino-4-oxopyrimidine => 7,8-Dihydroneopterin 3'-triphosphate. 7,8-Dihydroneopterin 3'-triphosphate + H2O <=> 2,5-Diamino-6-(5'-triphosphoryl-3',4'-trihydroxy-2'-oxopentyl)-amino-4-oxopyrimidine (R04639, EC 3.5.4.16). Catalysed by GTP cyclohydrolase IA: folE.
(5) 7,8-Dihydroneopterin 3'-triphosphate => Dihydroneopterin phosphate. Reaction R04638. No gene is listed for this step.
(6) Dihydroneopterin phosphate => 7,8-Dihydroneopterin. Reaction R04621. No gene is listed for this step.
- Alternative to steps 5-6: 7,8-Dihydroneopterin 3'-triphosphate => 7,8-Dihydroneopterin. 7,8-Dihydroneopterin 3'-triphosphate + 3 H2O <=> 7,8-Dihydroneopterin + 3 Orthophosphate (R04620, EC 3.1.3.1). Catalysed by alkaline phosphatase D: phoD (GCWB2_08155), pld (GCWB2_14385).
(7) 7,8-Dihydroneopterin => 6-(Hydroxymethyl)-7,8-dihydropterin. 7,8-Dihydroneopterin <=> Glycolaldehyde + 6-(Hydroxymethyl)-7,8-dihydropterin (R03504, EC 4.1.2.25). Catalysed by 7,8-dihydroneopterin aldolase/epimerase/oxygenase: folB (GCWB2_20145).
(8) 6-(Hydroxymethyl)-7,8-dihydropterin => 6-Hydroxymethyl-7,8-dihydropterin diphosphate. ATP + 6-(Hydroxymethyl)-7,8-dihydropterin <=> AMP + 6-Hydroxymethyl-7,8-dihydropterin diphosphate (R03503, EC 2.7.6.3). Catalysed by 2-amino-4-hydroxy-6-hydroxymethyldihydropteridine diphosphokinase: sulD (GCWB2_20140).
(9) From the product of step 7: 6-(Hydroxymethyl)-7,8-dihydropterin => Dihydropteroate. 6-(Hydroxymethyl)-7,8-dihydropterin + 4-Aminobenzoate <=> Dihydropteroate + H2O (R03066, EC 2.5.1.15). Catalysed by dihydropteroate synthase: folP1 (GCWB2_17235), folP2 (GCWB2_20150).
(10) From the product of step 8: 6-Hydroxymethyl-7,8-dihydropterin diphosphate => Dihydropteroate. 6-Hydroxymethyl-7,8-dihydropterin diphosphate + 4-Aminobenzoate <=> Diphosphate + Dihydropteroate (R03067, EC 2.5.1.15). Catalysed by dihydropteroate synthase: folP1, folP2.
(11) Dihydropteroate => Dihydrofolate. ATP + Dihydropteroate + L-Glutamate <=> ADP + Orthophosphate + Dihydrofolate (R02237, EC 6.3.2.12, 6.3.2.17). Catalysed by dihydrofolate synthase / folylpolyglutamate synthase: fgs (GCWB2_15055).
(12) Dihydrofolate <=> Tetrahydrofolate. Tetrahydrofolate + NAD+ <=> Dihydrofolate + NADH + H+ (R00936, EC 1.5.1.3). Catalysed by dihydrofolate reductase: folA2 (GCWB2_14400). Alternatively: Tetrahydrofolate + NADP+ <=> Dihydrofolate + NADPH + H+ (R00939, EC 1.5.1.3). Catalysed by dihydrofolate reductase: folA2.

NAD biosynthesis, aspartate => quinolinate => NAD (module M00115, complete in this genome)
(1) L-Aspartate => Iminoaspartate. L-Aspartate + Oxygen <=> Iminoaspartate + Hydrogen peroxide (R00481, EC 1.4.3.16). Catalysed by L-aspartate oxidase: nadB (GCWB2_22630).
(2) Iminoaspartate => Quinolinate. Quinolinate + 2 H2O + Orthophosphate <=> Iminoaspartate + Glycerone phosphate (R04292, EC 2.5.1.72). Catalysed by quinolinate synthase: nadA (GCWB2_15390).
(3) Quinolinate => Nicotinate D-ribonucleotide. Nicotinate D-ribonucleotide + Diphosphate + CO2 <=> Quinolinate + 5-Phospho-alpha-D-ribose 1-diphosphate (R03348, EC 2.4.2.19). Catalysed by nicotinate-nucleotide pyrophosphorylase (carboxylating): nadC (GCWB2_15385).
(4) Nicotinate D-ribonucleotide => Deamino-NAD+. ATP + Nicotinate D-ribonucleotide <=> Diphosphate + Deamino-NAD+ (R03005, EC 2.7.7.18). Catalysed by nicotinate-nucleotide adenylyltransferase: nadD (GCWB2_16615).
(5) Deamino-NAD+ => NAD+. ATP + Deamino-NAD+ + Ammonia <=> AMP + Diphosphate + NAD+ (R00189, EC 6.3.1.5). Catalysed by NAD+ synthase: nadE1 (GCWB2_19685). Alternatively: ATP + Deamino-NAD+ + L-Glutamine + H2O <=> AMP + Diphosphate + NAD+ + L-Glutamate (R00257, EC 6.3.5.1). Catalysed by NAD+ synthase (glutamine-hydrolysing): nadE2 (GCWB2_19690).

Pyrimidine ribonucleotide biosynthesis, UMP => UDP/UTP,CDP/CTP (module M00052, complete in this genome)
(1) UMP <=> UDP. ATP + UMP <=> ADP + UDP (R00158, EC 2.7.4.22). Catalysed by uridylate kinase: pyrH (GCWB2_14770).
(2) UDP <=> UTP. ATP + UDP <=> ADP + UTP (R00156, EC 2.7.4.6). Catalysed by nucleoside-diphosphate kinase: ndkA (GCWB2_15040).
(3) UTP => CTP. ATP + UTP + Ammonia <=> ADP + Orthophosphate + CTP (R00571, EC 6.3.4.2). Catalysed by CTP synthase: pyrG (GCWB2_10385). Alternatively: ATP + UTP + L-Glutamine + H2O <=> ADP + Orthophosphate + CTP + L-Glutamate (R00573, EC 6.3.4.2). Catalysed by CTP synthase: pyrG.
(4) CTP <=> CDP. ATP + CDP <=> ADP + CTP (R00570, EC 2.7.4.6). Catalysed by nucleoside-diphosphate kinase: ndkA.

Coenzyme A biosynthesis, pantothenate => CoA (module M00120, complete in this genome)
(1) Pantothenate => D-4'-Phosphopantothenate. ATP + Pantothenate <=> ADP + D-4'-Phosphopantothenate (R03018, EC 2.7.1.33). Catalysed by type I pantothenate kinase: coaA1 (GCWB2_08195); type III pantothenate kinase: coaX (GCWB2_20100).
(2) D-4'-Phosphopantothenate => (R)-4'-Phosphopantothenoyl-L-cysteine. CTP + D-4'-Phosphopantothenate + L-Cysteine <=> CMP + Diphosphate + (R)-4'-Phosphopantothenoyl-L-cysteine (R04231, EC 6.3.2.5). Catalysed by phosphopantothenoylcysteine decarboxylase / phosphopantothenate---cysteine ligase: coaBC (GCWB2_13605).
(3) (R)-4'-Phosphopantothenoyl-L-cysteine => Pantetheine 4'-phosphate. (R)-4'-Phosphopantothenoyl-L-cysteine <=> Pantetheine 4'-phosphate + CO2 (R03269, EC 4.1.1.36). Catalysed by phosphopantothenoylcysteine decarboxylase / phosphopantothenate---cysteine ligase: coaBC.
(4) Pantetheine 4'-phosphate => Dephospho-CoA. ATP + Pantetheine 4'-phosphate <=> Diphosphate + Dephospho-CoA (R03035, EC 2.7.7.3). Catalysed by pantetheine-phosphate adenylyltransferase: coaD (GCWB2_14985).
(5) Dephospho-CoA => CoA. ATP + Dephospho-CoA <=> ADP + CoA (R00130, EC 2.7.1.24). Catalysed by dephospho-CoA kinase: coaE (GCWB2_10165).

Biotin biosynthesis, pimeloyl-ACP/CoA => biotin (module M00123, complete in this genome)
(1) Pimeloyl-[acyl-carrier protein] => 8-Amino-7-oxononanoate. Pimeloyl-[acyl-carrier protein] + L-Alanine <=> 8-Amino-7-oxononanoate + Acyl-carrier protein + CO2 (R10124, EC 2.3.1.47). Catalysed by 8-amino-7-oxononanoate synthase: bioF1 (GCWB2_15435).
(2) New starting compound: Pimeloyl-CoA => 8-Amino-7-oxononanoate. Pimeloyl-CoA + L-Alanine <=> 8-Amino-7-oxononanoate + CoA + CO2 (R03210, EC 2.3.1.47). Catalysed by 8-amino-7-oxononanoate synthase: bioF1.
(3) 8-Amino-7-oxononanoate => 7,8-Diaminononanoate. S-Adenosyl-L-methionine + 8-Amino-7-oxononanoate <=> S-Adenosyl-4-methylthio-2-oxobutanoate + 7,8-Diaminononanoate (R03231, EC 2.6.1.62). Catalysed by adenosylmethionine---8-amino-7-oxononanoate aminotransferase: bioA (GCWB2_15440).
(4) 7,8-Diaminononanoate => Dethiobiotin. ATP + 7,8-Diaminononanoate + CO2 <=> ADP + Orthophosphate + Dethiobiotin (R03182, EC 6.3.3.3). Catalysed by dethiobiotin synthetase: bioD (GCWB2_15430).
(5) Dethiobiotin => Biotin. Dethiobiotin + Sulfur donor + 2 S-Adenosyl-L-methionine + 2 e- + 2 H+ <=> Biotin + 2 L-Methionine + 2 5'-Deoxyadenosine (R01078, EC 2.8.1.6). Catalysed by biotin synthase: bioB (GCWB2_15425).

Adenine ribonucleotide biosynthesis, IMP => ADP,ATP (module M00049, complete in this genome)
(1) IMP => N6-(1,2-Dicarboxyethyl)-AMP. GTP + IMP + L-Aspartate <=> GDP + Orthophosphate + N6-(1,2-Dicarboxyethyl)-AMP (R01135, EC 6.3.4.4). Catalysed by adenylosuccinate synthase: purA (GCWB2_20300).
(2) N6-(1,2-Dicarboxyethyl)-AMP => AMP. N6-(1,2-Dicarboxyethyl)-AMP <=> Fumarate + AMP (R01083, EC 4.3.2.2). Catalysed by adenylosuccinate lyase: purB (GCWB2_03860).
(3) AMP => ADP. ATP + AMP <=> 2 ADP (R00127, EC 2.7.4.3). Catalysed by adenylate kinase: adk (GCWB2_18740).
(4) ADP => ATP. ATP + NDP <=> ADP + Nucleoside triphosphate (R00331, EC 2.7.4.6). Catalysed by nucleoside-diphosphate kinase: ndkA.

Lipoic acid biosynthesis, plants and bacteria, octanoyl-ACP => dihydrolipoyl-E2/H (module M00881, complete in this genome)
(1) Octanoyl-[acp] => [Lipoyl-carrier protein E2]-N6-octanoyl-L-lysine. Octanoyl-[acp] + Lipoyl-carrier protein E2 <=> [Lipoyl-carrier protein E2]-N6-octanoyl-L-lysine + Acyl-carrier protein (R12427, EC 2.3.1.181). Catalysed by lipoyl(octanoyl) transferase: lipB (GCWB2_15945).
(2) [Lipoyl-carrier protein E2]-N6-octanoyl-L-lysine => Enzyme N6-(dihydrolipoyl)lysine. [Lipoyl-carrier protein E2]-N6-octanoyl-L-lysine + [Fe-S] cluster scaffold protein carrying a [4Fe-4S]2+ cluster + 2 S-Adenosyl-L-methionine + 2 Reduced [2Fe-2S] ferredoxin + 8 H+ <=> Enzyme N6-(dihydrolipoyl)lysine + [Fe-S] cluster scaffold protein + 2 Hydrogen sulfide + 4 Fe2+ + 2 L-Methionine + 2 5'-Deoxyadenosine + 2 Oxidized [2Fe-2S] ferredoxin (R12423, EC 2.8.1.8). Catalysed by lipoyl synthase: lipA (GCWB2_15950).
(3) From the substrate of step 1: Octanoyl-[acp] => [Glycine cleavage system H]-N6-octanoyl-L-lysine. Octanoyl-[acp] + Glycine cleavage system H <=> [Glycine cleavage system H]-N6-octanoyl-L-lysine + Acyl-carrier protein (R12428, EC 2.3.1.181). Catalysed by lipoyl(octanoyl) transferase: lipB.
(4) [Glycine cleavage system H]-N6-octanoyl-L-lysine => Dihydrolipoylprotein. [Glycine cleavage system H]-N6-octanoyl-L-lysine + [Fe-S] cluster scaffold protein carrying a [4Fe-4S]2+ cluster + 2 S-Adenosyl-L-methionine + 2 Reduced [2Fe-2S] ferredoxin + 8 H+ <=> Dihydrolipoylprotein + [Fe-S] cluster scaffold protein + 2 Hydrogen sulfide + 4 Fe2+ + 2 L-Methionine + 2 5'-Deoxyadenosine + 2 Oxidized [2Fe-2S] ferredoxin (R12424, EC 2.8.1.8). Catalysed by lipoyl synthase: lipA.

Glutathione biosynthesis, glutamate => glutathione (module M00118, complete in this genome)
(1) L-Glutamate => gamma-L-Glutamyl-L-cysteine. ATP + L-Glutamate + L-Cysteine <=> ADP + Orthophosphate + gamma-L-Glutamyl-L-cysteine (R00894, EC 6.3.2.2). Catalysed by glutamate---cysteine ligase: gshA (GCWB2_24050).
(2) gamma-L-Glutamyl-L-cysteine => Glutathione. ATP + gamma-L-Glutamyl-L-cysteine + Glycine <=> ADP + Orthophosphate + Glutathione (R00497, EC 6.3.2.3). Catalysed by glutathione synthase: gshB (GCWB2_24045).

Cobalamin biosynthesis, aerobic, uroporphyrinogen III => precorrin 2 => cobyrinate a,c-diamide (module M00925, partly present)
(1) Uroporphyrinogen III => Precorrin 2. Reaction R03194 (cysG2, cysG1), as in step 6 of module M00846.
(2) Precorrin 2 => Precorrin 3A. S-Adenosyl-L-methionine + Precorrin 2 <=> S-Adenosyl-L-homocysteine + Precorrin 3A + H+ (R03948, EC 2.1.1.130). Catalysed by precorrin-2 C20-methyltransferase / precorrin-3B C17-methyltransferase: cobJ (GCWB2_12940).
(3) Precorrin 3A => Precorrin 3B. Precorrin 3A + Oxygen + NADH + H+ <=> Precorrin 3B + NAD+ + H2O (R05217, EC 1.14.13.83). Catalysed by precorrin-3B synthase: GCWB2_12930.
(4) Precorrin 3B => Precorrin 4. S-Adenosyl-L-methionine + Precorrin 3B <=> S-Adenosyl-L-homocysteine + Precorrin 4 (R05180, EC 2.1.1.131). Catalysed by precorrin-2 C20-methyltransferase / precorrin-3B C17-methyltransferase: cobJ.
(5) Precorrin 4 => Precorrin 5. S-Adenosyl-L-methionine + Precorrin 4 <=> S-Adenosyl-L-homocysteine + Precorrin 5 (R05181, EC 2.1.1.133). Catalysed by precorrin-4/cobalt-precorrin-4 C11-methyltransferase: cobM (GCWB2_12950).
(6) Precorrin 5 => Precorrin 6X. Precorrin 6X + Acetate + S-Adenosyl-L-homocysteine <=> Precorrin 5 + S-Adenosyl-L-methionine + H2O (R05219, EC 2.1.1.152). Catalysed by precorrin-6A synthase: GCWB2_06720.
(7) Precorrin 6X => Precorrin 6Y. Precorrin 6Y + NADP+ <=> Precorrin 6X + NADPH + H+ (R05150, EC 1.3.1.54). Catalysed by precorrin-6A/cobalt-precorrin-6A reductase: cobK (GCWB2_12945).
(8) Precorrin 6Y => Precorrin 8X. 2 S-Adenosyl-L-methionine + Precorrin 6Y <=> 2 S-Adenosyl-L-homocysteine + Precorrin 8X + CO2 (R05149, EC 2.1.1.132). Catalysed by precorrin-6B C5,15-methyltransferase / cobalt-precorrin-6B C5,C15-methyltransferase: cobL (GCWB2_12955).
(9) Precorrin 8X <=> Hydrogenobyrinate (R05177, EC 5.4.99.61). Catalysed by precorrin-8X/cobalt-precorrin-8 methylmutase: cobH (GCWB2_12935).
(10) Hydrogenobyrinate => Hydrogenobyrinate a,c diamide. Hydrogenobyrinate + 2 L-Glutamine + 2 ATP + 2 H2O <=> Hydrogenobyrinate a,c diamide + 2 Orthophosphate + 2 L-Glutamate + 2 ADP (R05224, EC 6.3.5.9). Catalysed by cobyrinic acid a,c-diamide synthase: cobB2 (GCWB2_14645).
(11) Hydrogenobyrinate a,c diamide => Cob(II)yrinate a,c diamide. Hydrogenobyrinate a,c diamide + Cobalt ion + ATP + H2O <=> Cob(II)yrinate a,c diamide + Orthophosphate + ADP + H+ (R05227, EC 6.6.1.2). Catalysed by cobaltochelatase CobN: cobN (GCWB2_12925).

Heme biosynthesis, plants and bacteria, glutamate => heme (module M00121, partly present)
(1) L-Glutamate => L-Glutamyl-tRNA(Glu). tRNA(Glu) + L-Glutamate + ATP <=> L-Glutamyl-tRNA(Glu) + Diphosphate + AMP (R05578, EC 6.1.1.17). Catalysed by glutamyl-tRNA synthetase: gltX1 (GCWB2_01545), gltX2 (GCWB2_16775).
(2) L-Glutamyl-tRNA(Glu) => (S)-4-Amino-5-oxopentanoate. Reaction R04109 (hemA), as in step 1 of module M00926.
(3) (S)-4-Amino-5-oxopentanoate => 5-Aminolevulinate. Reaction R02272 (hemL), as in step 2 of module M00926.
(4) 5-Aminolevulinate => Porphobilinogen. Reaction R00036 (hemB), as in step 3 of module M00926.
(5) Porphobilinogen => Hydroxymethylbilane. Reaction R00084 (hemC), as in step 4 of module M00926.
(6) Hydroxymethylbilane => Uroporphyrinogen III. Reaction R03165 (GCWB2_18165, cysG1), as in step 5 of module M00926.
(7) Uroporphyrinogen III => Coproporphyrinogen III. Reaction R03197 (hemE), as in step 6 of module M00926.
(8) Coproporphyrinogen III => Protoporphyrinogen IX. Reaction R03220 or R06895. No gene is listed for this step.
(9) Protoporphyrinogen IX => Protoporphyrin. Protoporphyrinogen IX + 3 Oxygen <=> Protoporphyrin + 3 Hydrogen peroxide (R03222, EC 1.3.3.4). Catalysed by protoporphyrinogen/coproporphyrinogen III oxidase: hemY. Alternatively: Protoporphyrinogen IX + 3 Quinone <=> Protoporphyrin + 3 Hydroquinone (R09489, EC 1.3.5.3). Catalysed by menaquinone-dependent protoporphyrinogen oxidase: GCWB2_05505.
(10) Protoporphyrin => Heme. Protoporphyrin + Fe2+ <=> Heme + 2 H+ (R00310, EC 4.98.1.1). Catalysed by protoporphyrin/coproporphyrin ferrochelatase: hemH.

Riboflavin biosynthesis, plants and bacteria, GTP => riboflavin/FMN/FAD (module M00125, partly present)
(1) GTP => 2,5-Diamino-6-(5-phospho-D-ribosylamino)pyrimidin-4(3H)-one. GTP + 4 H2O <=> Formate + 2,5-Diamino-6-(5-phospho-D-ribosylamino)pyrimidin-4(3H)-one + 2 Orthophosphate (R00425, EC 3.5.4.25). Catalysed by 3,4-dihydroxy 2-butanone 4-phosphate synthase / GTP cyclohydrolase II: ribBA1 (GCWB2_08355), ribBA3 (GCWB2_13525).
(2) 2,5-Diamino-6-(5-phospho-D-ribosylamino)pyrimidin-4(3H)-one => 5-Amino-6-(5'-phosphoribosylamino)uracil. 2,5-Diamino-6-(5-phospho-D-ribosylamino)pyrimidin-4(3H)-one + H2O <=> 5-Amino-6-(5'-phosphoribosylamino)uracil + Ammonia (R03459, EC 3.5.4.26). Catalysed by diaminohydroxyphosphoribosylaminopyrimidine deaminase / 5-amino-6-(5-phosphoribosylamino)uracil reductase: ribD1 (GCWB2_13535).
(3) 5-Amino-6-(5'-phosphoribosylamino)uracil => 5-Amino-6-(5'-phospho-D-ribitylamino)uracil. 5-Amino-6-(5'-phospho-D-ribitylamino)uracil + NADP+ <=> 5-Amino-6-(5'-phosphoribosylamino)uracil + NADPH + H+ (R03458, EC 1.1.1.193). Catalysed by diaminohydroxyphosphoribosylaminopyrimidine deaminase / 5-amino-6-(5-phosphoribosylamino)uracil reductase: ribD1.
(4) 5-Amino-6-(5'-phospho-D-ribitylamino)uracil => 5-Amino-6-(1-D-ribitylamino)uracil. Reaction R07280. No gene is listed for this step.
(5) New starting compound: D-Ribulose 5-phosphate => L-3,4-Dihydroxybutan-2-one 4-phosphate. D-Ribulose 5-phosphate <=> L-3,4-Dihydroxybutan-2-one 4-phosphate + Formate (R07281, EC 4.1.99.12). Catalysed by 3,4-dihydroxy 2-butanone 4-phosphate synthase / GTP cyclohydrolase II: ribBA1, ribBA3.
(6) 5-Amino-6-(1-D-ribitylamino)uracil + L-3,4-Dihydroxybutan-2-one 4-phosphate => 6,7-Dimethyl-8-(D-ribityl)lumazine. 5-Amino-6-(1-D-ribitylamino)uracil + L-3,4-Dihydroxybutan-2-one 4-phosphate <=> 6,7-Dimethyl-8-(D-ribityl)lumazine + 2 H2O + Orthophosphate (R04457, EC 2.5.1.78). Catalysed by 6,7-dimethyl-8-ribityllumazine synthase: ribH (GCWB2_13520).
